1719.86 (emmamglass/Bacterial_Pathogens_GENRE_Database): Thiamine metabolism
Organism: Corynebacterium pseudotuberculosis
4 reactions and 5 genes.
The model file names no subsystems; reactions are grouped by the subsystem or pathway that their identifiers have in BiGG, VMH, KEGG or MetaCyc, so a group may be only a fragment of its pathway.
Gene identifiers with a prefix, such as cpl:Cp3995_1225, appear to be sequence matches in KEGG and can belong to other species.

1. 1-Deoxy-D-Xylulose-5-Phosphate Synthase, EC 2.2.1.7
   Pyruvate + H+ + Glyceraldehyde3-phosphate -> 1-deoxy-D-xylulose5-phosphate + CO2  (cytosol)
   Genes: cpl:Cp3995_1225

2. Rxnqt-4191.D, EC 3.1.3.-, 3.1.3.100, 3.1.3.2
   Thiamine phosphate + H2O -> Thiamin + Phosphate + H+  (cytosol)
   Genes: cpl:Cp3995_0534 or llm:llmg_1854 or psuu:Psuf_007680

3. Thiamin Diphosphate Phosphohydrolase, EC 3.6.1.15
   TPP + H2O <-> Phosphate + H+ + Thiamine phosphate  (cytosol)
   Genes: cpl:Cp3995_0534 or psuu:Psuf_007680

4. ATP:thiamin-phosphate phosphotransferase, EC 2.7.4.16
   ATP + Thiamine phosphate -> ADP + TPP  (cytosol)
   Genes: cpl:Cp3995_0931